KBase model GCF_001700965.1: Pyrimidine metabolism
Organism: Stenotrophomonas nitritireducens
37 reactions and 35 genes.
The model file names no subsystems; reactions are grouped by the subsystem or pathway that their identifiers have in BiGG, VMH, KEGG or MetaCyc, so a group may be only a fragment of its pathway.

reaction | equation | compartment | EC | gene rule | PMID
rxn00364_c0: ATP:CMP phosphotransferase | ATP + CMP + H+ <=> ADP + CDP | cytosol | 2.7.4.14, 2.7.4.25 | BCV67_RS17530 | -
rxn06076_c0: 2'-Deoxycytidine diphosphate:oxidized-thioredoxin 2'-oxidoreductase | CDP + trdrd => H2O + dCDP + trdox | cytosol | 1.17.4.1 | BCV67_RS10925 or BCV67_RS10920 | -
rxn01673_c0: ATP:dCDP phosphotransferase | ATP + dCDP <=> ADP + dCTP | cytosol | 2.7.4.6 | BCV67_RS17585 | -
rxn01672_c0: dCTP aminohydrolase | H2O + H+ + dCTP => NH3 + dUTP | cytosol | 3.5.4.13 | BCV67_RS16700 | -
rxn01678_c0: ATP:dUDP phosphotransferase | ATP + dUDP <=> ADP + dUTP | cytosol | 2.7.4.6 | BCV67_RS17585 | -
rxn01519_c0: dUTP nucleotidohydrolase | H2O + dUTP => PPi + 2 H+ + dUMP | cytosol | 3.6.1.19, 3.6.1.23 | BCV67_RS07935 | -
rxn01518_c0: ATP:deoxyuridine 5'-phosphotransferase | ATP + Deoxyuridine <=> ADP + H+ + dUMP | cytosol | 2.7.1.21 | BCV67_RS10055 | -
rxn01521_c0: 2'-Deoxyuridine 5'-monophosphate phosphohydrolase | H2O + dUMP => Phosphate + Deoxyuridine | cytosol | 3.1.3.5 | BCV67_RS01355 or BCV67_RS17215 | -
rxn01520_c0: 5,10-Methylenetetrahydrofolate:dUMP C-methyltransferase | 5-10-Methylenetetrahydrofolate + dUMP => dTMP + Dihydrofolate | cytosol | 2.1.1.45 | BCV67_RS13515 | -
rxn01145_c0: Thymidylate 5'-phosphohydrolase | H2O + dTMP => Phosphate + Thymidine | cytosol | 3.1.3.35, 3.1.3.5 | BCV67_RS01355 | -
rxn01146_c0: thymidine:phosphate deoxy-alpha-D-ribosyltransferase | Phosphate + Thymidine <=> Thymine + deoxyribose-1-phosphate | cytosol | 2.4.2.2, 2.4.2.4 | BCV67_RS13740 and BCV67_RS05345 and BCV67_RS00145 | -
rxn01143_c0: ATP:thymidine 5'-phosphotransferase | ATP + Thymidine <=> ADP + H+ + dTMP | cytosol | 2.7.1.21 | BCV67_RS10055 | -
rxn01513_c0: ATP:dTMP phosphotransferase | ATP + H+ + dTMP <=> ADP + dTDP | cytosol | 2.7.4.12, 2.7.4.13, 2.7.4.9 | BCV67_RS09280 | -
rxn01512_c0: ATP:dTDP phosphotransferase | ATP + dTDP <=> ADP + TTP | cytosol | 2.7.4.6 | BCV67_RS17585 | -
rxn01219_c0: ATP:dCMP phosphotransferase | ATP + H+ + dCMP <=> ADP + dCDP | cytosol | 2.7.4.14, 2.7.4.25 | BCV67_RS17530 | -
rxn05289_c0: NADPH:oxidized-thioredoxin oxidoreductase | NADPH + H+ + trdox <=> NADP + trdrd | cytosol | 1.6.4.5, 1.8.1.9 | BCV67_RS19125 and BCV67_RS08145 | -
rxn06075_c0: 2'-Deoxyuridine 5'-diphosphate:oxidized-thioredoxin 2'-oxidoreductase | UDP + trdrd => H2O + dUDP + trdox | cytosol | 1.17.4.1 | BCV67_RS10925 or BCV67_RS10920 | -
rxn00409_c0: ATP:CDP phosphotransferase | ATP + CDP <=> ADP + CTP | cytosol | 2.7.4.6 | BCV67_RS17585 | -
rxn00410_c0: UTP:ammonia ligase(ADP-forming) | ATP + NH3 + UTP <=> ADP + Phosphate + CTP + 2 H+ | cytosol | 6.3.4.2 | BCV67_RS17180 | -
rxn00407_c0: CTP aminohydrolase | H2O + CTP + H+ => NH3 + UTP | cytosol | 3.5.4.13 | BCV67_RS16700 | -
rxn00412_c0: UTP:L-glutamine amido-ligase (ADP-forming) | H2O + ATP + L-Glutamine + UTP => ADP + Phosphate + L-Glutamate + CTP + 2 H+ | cytosol | 6.3.4.2 | BCV67_RS17180 | -
rxn00117_c0: ATP:UDP phosphotransferase | ATP + UDP <=> ADP + UTP | cytosol | 2.7.4.6 | BCV67_RS17585 | -
rxn01218_c0: 2'-Deoxycytidine 5'-monophosphate phosphohydrolase | H2O + dCMP => Phosphate + Deoxycytidine | cytosol | 3.1.3.-, 3.1.3.5 | BCV67_RS01355 | -
rxn00717_c0: Cytosine aminohydrolase | H2O + H+ + Cytosine => NH3 + Uracil | cytosol | 3.5.4.1 | BCV67_RS06210 | -
rxn00776_c0: uracil hydro-lyase (adding D-ribose 5-phosphate;pseudouridine-5'-phosphate-forming) | Uracil + ribose-5-phosphate => H2O + Pseudouridine 5'-phosphate | cytosol | 3.2.-.-, 4.2.1.70 | (BCV67_RS16970 and BCV67_RS16790 and BCV67_RS16205) or (BCV67_RS14185 and BCV67_RS02080 and BCV67_RS07185 and BCV67_RS04855 and BCV67_RS17445 and BCV67_RS08555) | -
rxn00711_c0: UMP:diphosphate phospho-alpha-D-ribosyltransferase | Uracil + PRPP => PPi + H+ + UMP | cytosol | 2.4.2.9 | BCV67_RS01890 | -
rxn00708_c0: Uridine 5'-monophosphate phosphohydrolase | H2O + UMP => Phosphate + Uridine | cytosol | 3.1.3.5 | BCV67_RS01355 | -
rxn00119_c0: ATP:UMP phosphotransferase | ATP + H+ + UMP => ADP + UDP | cytosol | 2.7.4.14, 2.7.4.22, 2.7.4.4 | - | -
rxn01362_c0: Orotidine-5'-phosphate:diphosphate phospho-alpha-D-ribosyl-transferase | PRPP + Orotate => PPi + H+ + Orotidylic acid | cytosol | 2.4.2.10 | BCV67_RS07895 | -
rxn00710_c0: orotidine-5'-phosphate carboxy-lyase (UMP-forming) | H+ + Orotidylic acid => CO2 + UMP | cytosol | 4.1.1.23 | BCV67_RS10080 | -
rxn01465_c0: (S)-Dihydroorotate amidohydrolase | H2O + S-Dihydroorotate <=> H+ + N-Carbamoyl-L-aspartate | cytosol | 3.5.2.3 | BCV67_RS02355 | -
rxn00363_c0: Cytidine-5'-monophosphate phosphohydrolase | H2O + CMP => Phosphate + Cytidine | cytosol | 3.1.3.5, 3.1.3.91 | BCV67_RS01355 | -
rxn00707_c0: ITP:cytidine 5'-phosphotransferase | ITP + Cytidine <=> CMP + H+ + IDP | cytosol | 2.7.1.48 | BCV67_RS17530 | -
rxn01025_c0: 5-Methylcytosine aminohydrolase | H2O + H+ + 5-Methylcytosine => NH3 + Thymine | cytosol | 3.5.4.1 | BCV67_RS06210 | -
rxn00714_c0: P1,P4-bis(5'-uridyl)-tetraphosphate uridylohydrolase | H2O + UppppU => UTP + H+ + UMP | cytosol | 3.6.1.17 | BCV67_RS14935 | -
rxn00414_c0: hydrogen-carbonate:L-glutamine amido-ligase (ADP-forming, carbamate-phosphorylating) | H2O + 2 ATP + L-Glutamine + H2CO3 => 2 ADP + Phosphate + L-Glutamate + 2 H+ + Carbamoylphosphate | cytosol | 6.3.5.5 | BCV67_RS18460 and BCV67_RS18450 | -
rxn01018_c0: Carbamoyl-phosphate:L-aspartate carbamoyltransferase | L-Aspartate + Carbamoylphosphate => Phosphate + H+ + N-Carbamoyl-L-aspartate | cytosol | 2.1.3.2 | BCV67_RS15120 | -

Genes: BCV67_RS17530, BCV67_RS17585, BCV67_RS01355, BCV67_RS10080, BCV67_RS06210, BCV67_RS07895, BCV67_RS02355, BCV67_RS13740, BCV67_RS05345, BCV67_RS00145, BCV67_RS10055, BCV67_RS16970, BCV67_RS16790, BCV67_RS16205, BCV67_RS14185, BCV67_RS02080, BCV67_RS07185, BCV67_RS04855, BCV67_RS17445, BCV67_RS08555, BCV67_RS01890, BCV67_RS17180, BCV67_RS15120, BCV67_RS14935, BCV67_RS16700, BCV67_RS18460, BCV67_RS18450, BCV67_RS10925, BCV67_RS10920, BCV67_RS17215, BCV67_RS07935, BCV67_RS09280, BCV67_RS19125, BCV67_RS08145, BCV67_RS13515